Methionine Metabolism in an organism or community that the file does not name
Subsystem of SRR9220035.asm1 (Gibbons-Lab/2021_microbiome_course_data), a genome-scale metabolic model of an organism or community that the file does not name. It holds 27 reactions and 15 genes.
The model file names no subsystems; reactions are grouped by the subsystem or pathway that their identifiers have in BiGG, VMH, KEGG or MetaCyc, so a group may be only a fragment of its pathway.

reaction | equation | compartment | EC | gene rule | PMID
Acireductone dioxygenase | 1,2-Dihydroxy-5-(methylthio)pent-1-en-3-one + O2 -> 4-Methylthio-2-oxobutanoate + Formate + H+ | cytosol | 1.13.11.54 | - | -
Methionine transaminase | 4-Methylthio-2-oxobutanoate + L-Glutamate <-> 2-Oxoglutarate + H+ + L-Methionine | cytosol | 2.6.1.5, 2.6.1.57 | k141_31_1063 | -
Methionine adenosyltransferase | ATP + H2O + L-Methionine -> S-Adenosyl-L-methionine + Phosphate + Diphosphate | cytosol | 2.5.1.6 | k141_31_738 | -
Cytosine 5 methyltransferase | S-Adenosyl-L-methionine + Cytosine <-> 5-Methylcytosine + S-Adenosyl-L-homocysteine + H+ | cytosol | 2.1.1.37 | - | -
S-adenosylhomocysteine nucleosidase | S-Adenosyl-L-homocysteine + H2O -> Adenine + S-Ribosyl-L-homocysteine | cytosol | 3.2.2.9 | k141_31_1034 | -
S-ribosylhomocysteine cleavage enzyme | S-Ribosyl-L-homocysteine -> 4,5-dihydroxy-2,3-pentanedione + L-Homocysteine | cytosol | 4.4.1.21 | k141_31_801 | -
Cystathionine beta synthase | L-Homocysteine + L-Serine -> L-Cystathionine + H2O | cytosol | 4.2.1.22 | k141_31_805 | -
Cystathionine g lyase | L-Cystathionine + H2O -> 2-Oxobutanoate + L-Cysteine + Ammonium | cytosol | 4.4.1.1 | k141_31_804 or k141_31_862 | -
Metb1 (rev) | O Acetyl L homoserine + L-Cysteine <-> Acetate + L-Cystathionine + H+ | cytosol | 2.5.1.48 | k141_31_783 or k141_31_804 | -
HCYSS2 | Acetate + H+ + L-Homocysteine + Sulfite + Oxidized thioredoxin -> O Acetyl L homoserine + Reduced thioredoxin + Thiosulfate | cytosol | - | k141_31_669 | -
O acetylhomoserine  thiol  lyase | O Acetyl L homoserine + Methanethiol -> Acetate + H+ + L-Methionine | cytosol | 2.5.1.49 | k141_31_669 or (k141_31_805 and k141_31_862) | -
Methionine g lyase | H2O + L-Methionine -> 2-Oxobutanoate + Methanethiol + Ammonium | cytosol | 4.4.1.11 | k141_31_669 or k141_31_804 | -
MS_1 | L-Homocysteine + 5 Methyltetrahydropteroyltri L glutamate C25H36N8O12 <-> Tetrahydropteroyltri L glutamate C24H34N8O12 + L-Methionine | cytosol | - | k141_31_283 | -
O acetylhomoserine  thiol  lyase | O Acetyl L homoserine + Hydrogen sulfide -> Acetate + H+ + L-Homocysteine | cytosol | 2.5.1.49 | k141_31_669 or k141_31_804 or k141_31_862 | -
Homocysteine S-methyltransferase | S-Adenosyl-L-methionine + L-Homocysteine -> S-Adenosyl-L-homocysteine + H+ + L-Methionine | cytosol | 2.1.1.10 | k141_31_74 | -
Homocysteine Methyltransferase | L-Homocysteine + S-Methyl-L-methionine -> H+ + 2 L-Methionine | cytosol | 2.1.1.10 | - | -
Methionine synthase | 5-Methyltetrahydrofolate + L-Homocysteine -> H+ + L-Methionine + 5,6,7,8-Tetrahydrofolate | cytosol | 2.1.1.13 | k141_31_483 | -
5 methyltetrahydropteroyltriglutamate homocysteine S methyltransferase | L-Homocysteine + 5 Methyltetrahydropteroyltri L glutamate C25H36N8O12 -> Tetrahydropteroyltri L glutamate C24H34N8O12 + L-Methionine | cytosol | 2.1.1.14 | k141_31_483 | -
O succinylhomoserine lyase  H2S | Hydrogen sulfide + O-Succinyl-L-homoserine <-> L-Homocysteine + Succinate + H+ | cytosol | 2.5.1.-, 2.5.1.48 | k141_31_804 or k141_31_862 | -
O-succinylhomoserine lyase (H2S) | Hydrogen sulfide + O-Succinyl-L-homoserine <-> H+ + L-Homocysteine + Succinate | cytosol | 2.5.1.-, 2.5.1.48 | k141_31_669 or k141_31_804 | -
L-methionine-S-oxide reductase | L-Methionine Sulfoxide + Reduced thioredoxin -> H2O + L-Methionine + Oxidized thioredoxin | cytosol | 1.8.4.13, 1.8.4.14 | - | -
L-methionine-R-sulfoxide reductase | L-methionine-R-sulfoxide + Reduced thioredoxin -> H2O + L-Methionine + Oxidized thioredoxin | cytosol | 1.8.4.14 | - | -
Cystathionine b-lyase | L-Cystathionine + H2O -> L-Homocysteine + Ammonium + Pyruvate | cytosol | 4.4.1.8 | k141_24_54 or k141_31_627 or k141_31_783 or k141_31_804 | -
O-succinylhomoserine lyase (L-cysteine) | L-Cysteine + O-Succinyl-L-homoserine -> L-Cystathionine + H+ + Succinate | cytosol | 2.5.1.48 | k141_31_669 or k141_31_783 or k141_31_804 or k141_31_862 | -
Homoserine O trans acetylase | Acetyl-CoA + L-Homoserine -> O Acetyl L homoserine + Coenzyme A | cytosol | 2.3.1.31 | k141_13_162 or k141_31_669 | -
Homoserine O-succinyltransferase | L-Homoserine + Succinyl-CoA -> Coenzyme A + O-Succinyl-L-homoserine | cytosol | 2.3.1.46 | k141_13_162 | -
O succinylhomoserine lyase  elimination   reversible | H2O + O-Succinyl-L-homoserine -> 2-Oxobutanoate + H+ + Ammonium + Succinate | cytosol | 2.5.1.48, 4.2.99.9 | k141_31_804 or k141_31_862 | -